Path2Models BMID000000140311: Polyketide sugar unit biosynthesis
Organism: Methanothermus fervidus (strain ATCC 43054 / DSM 2088 / JCM 10308 / V24 S)
4 reactions and 9 genes.
The model assigns no subsystems; reactions are grouped by the KEGG pathway of their KEGG reaction, so a group may be only a fragment of its pathway. Arrows are two-way because the pipeline did not curate directions.

- H(+) + dTDP-4-dehydro-6-deoxy-L-mannose(2-) + NADPH <-> NADP(+) + dTDP-6-deoxy-beta-L-mannose in the intracellular. dTDP-6-deoxy-L-talose:NADP+ 4-oxidoreductase (EC 1.1.1.133, 1.1.1.134), encoded by rfbD [Mfer_0285] or MetaCyc_GC24_298_MONOMER. KEGG R02776, R02777.
- dTDP-4-dehydro-6-deoxy-L-mannose(2-) <-> dTDP-4-dehydro-6-deoxy-alpha-D-glucose in the intracellular. dTDP-4-dehydro-6-deoxy-D-glucose 3,5-epimerase (EC 5.1.3.13), encoded by rfbC [Mfer_0281] or MetaCyc_GC24_294_MONOMER. KEGG R06514.
- H2O + dTDP-4-dehydro-6-deoxy-alpha-D-glucose <-> dTDP-alpha-D-glucose in the intracellular. dTDPglucose 4,6-hydro-lyase (EC 4.2.1.46), encoded by rfbB [Mfer_0280] or MFER_RS04120 [Mfer_0808] or MFER_RS05540 [Mfer_1081]. KEGG R06513.
- H(+) + diphosphate(3-) + dTDP-alpha-D-glucose <-> H(+) + dTTP(3-) + alpha-D-glucose 1-phosphate(2-) in the intracellular. dTTP:alpha-D-glucose-1-phosphate thymidylyltransferase (EC 2.7.7.24, 2.7.7.33), encoded by rfbA [Mfer_0286] or MetaCyc_GC24_299_MONOMER. KEGG R02328.